Phenylalanine, tyrosine and tryptophan biosynthesis in Pseudomonas putida KT2440
Subsystem of m9-EX_fru_e:1.32Context_Model (extrevaro/e-merlin), a genome-scale metabolic model of Pseudomonas putida KT2440. It holds 12 reactions and 15 genes.
The model file names no subsystems; reactions are grouped by the subsystem or pathway that their identifiers have in BiGG, VMH, KEGG or MetaCyc, so a group may be only a fragment of its pathway.

reaction | equation | compartment | EC | gene rule | PMID
ANS2: Anthranilate synthase 2 | Chorismate + Ammonium → Anthranilate + H2O + H+ + Pyruvate | cytosol | 4.1.3.27 | PP_0417 and PP_0420 | -
AROAT: Prephenate transaminase | L-Glutamate + H+ + Prephenate ⇌ L-Arogenate + 2-Oxoglutarate | cytosol | - | PP_1972 or PP_3590 | -
AROH: L-Arogenate hydro-lyase | L-Arogenate → CO2 + H2O + L-Phenylalanine | cytosol | 4.2.1.51, 4.2.1.91 | PP_1769 | -
PRAIi_copy1: Phosphoribosylanthranilate isomerase (irreversible) | N-(5-Phospho-D-ribosyl)anthranilate → 1-(2-Carboxyphenylamino)-1-deoxy-D-ribulose 5-phosphate | cytosol | 5.3.1.24 | PP_1995 | -
PSCVT_copy1: 3-phosphoshikimate 1-carboxyvinyltransferase | Phosphoenolpyruvate + Shikimate 5-phosphate ⇌ 5-O-(1-Carboxyvinyl)-3-phosphoshikimate + Phosphate | cytosol | 2.5.1.19 | PP_1770 | -
QUIDH: Quinate dehydrogenase  pyrroloquinoline quinone | Pyrroloquinoline-quinone + Quinate → 3-Dehydroquinate + Reduced pyrroloquinoline-quinone | cytosol | 1.1.5.8, 1.1.99.25 | PP_3569 | -
DHQTi_copy1: 3-dehydroquinate dehydratase, irreversible | 3-Dehydroquinate ⇌ 3-Dehydroshikimate + H2O | cytosol | 4.2.1.10 | PP_0560 or PP_2407 or PP_3003 | -
QUIDHy: Quinate dehydrogenase  NADP | NADP+ + Quinate ⇌ 3-Dehydroquinate + H+ + NADPH | cytosol | - | PP_2406 or PP_3002 | -
DHQTi_copy2: 3-dehydroquinate dehydratase, irreversible | 3-Dehydroquinate → 3-Dehydroshikimate + H2O | cytosol | 4.2.1.10 | PP_0560 or PP_2407 or PP_3003 | -
TRPS1_copy1: Tryptophan synthase (indoleglycerol phosphate) | C'-(3-Indolyl)-glycerol 3-phosphate + L-Serine → Glyceraldehyde 3-phosphate + H2O + L-Tryptophan | cytosol | 4.2.1.20 | PP_0082 and PP_0083 | -
PRAIi_copy2: Phosphoribosylanthranilate isomerase (irreversible) | N-(5-Phospho-D-ribosyl)anthranilate → 1-(2-Carboxyphenylamino)-1-deoxy-D-ribulose 5-phosphate | cytosol | 5.3.1.24 | PP_1995 | -
PSCVT_copy2: 3-phosphoshikimate 1-carboxyvinyltransferase | Phosphoenolpyruvate + Shikimate 5-phosphate → 5-O-(1-Carboxyvinyl)-3-phosphoshikimate + Phosphate | cytosol | 2.5.1.19 | PP_1770 | -

Genes: PP_0417, PP_0420, PP_1769, PP_0560, PP_2407, PP_3003, PP_1972, PP_3590, PP_1995, PP_1770, PP_3569, PP_2406, PP_3002, PP_0082, PP_0083